A KEGG organism pathway
Organism: Saccharolobus islandicus M.16.27 (Prokaryotes > Archaea > Thermoproteota > Saccharolobus)
Derived from the reference map by orthology, which does not show that the pathway is active here.

Reaction sequence 1 (genes listed for only part of it):
(1) GTP => 2,5-Diamino-6-(5-phospho-D-ribosylamino)pyrimidin-4(3H)-one. Reaction R00425. No gene is listed for this step.
(2) 2,5-Diamino-6-(5-phospho-D-ribosylamino)pyrimidin-4(3H)-one => 2,5-Diamino-6-(5-phospho-D-ribitylamino)pyrimidin-4(3H)-one. 2,5-Diamino-6-(5-phospho-D-ribosylamino)pyrimidin-4(3H)-one + NADH + H+ <=> 2,5-Diamino-6-(5-phospho-D-ribitylamino)pyrimidin-4(3H)-one + NAD+ (R09375, EC 1.1.1.302). Catalysed by 2,5-diamino-6-(ribosylamino)-4(3H)-pyrimidinone 5'-phosphate reductase: M1627_0496. Alternatively: 2,5-Diamino-6-(5-phospho-D-ribosylamino)pyrimidin-4(3H)-one + NADPH + H+ <=> 2,5-Diamino-6-(5-phospho-D-ribitylamino)pyrimidin-4(3H)-one + NADP+ (R09376, EC 1.1.1.302). Catalysed by 2,5-diamino-6-(ribosylamino)-4(3H)-pyrimidinone 5'-phosphate reductase: M1627_0496.
(3) 2,5-Diamino-6-(5-phospho-D-ribitylamino)pyrimidin-4(3H)-one => 5-Amino-6-(5'-phospho-D-ribitylamino)uracil. Reaction R09377. No gene is listed for this step.
(4) 5-Amino-6-(5'-phospho-D-ribitylamino)uracil => 5-Amino-6-(1-D-ribitylamino)uracil. Reaction R07280. No gene is listed for this step.
(5) New starting compound: D-Ribulose 5-phosphate => L-3,4-Dihydroxybutan-2-one 4-phosphate. D-Ribulose 5-phosphate <=> L-3,4-Dihydroxybutan-2-one 4-phosphate + Formate (R07281, EC 4.1.99.12). Catalysed by 3,4-dihydroxy 2-butanone 4-phosphate synthase: M1627_1817.
(6) 5-Amino-6-(1-D-ribitylamino)uracil + L-3,4-Dihydroxybutan-2-one 4-phosphate => 6,7-Dimethyl-8-(D-ribityl)lumazine. 5-Amino-6-(1-D-ribitylamino)uracil + L-3,4-Dihydroxybutan-2-one 4-phosphate <=> 6,7-Dimethyl-8-(D-ribityl)lumazine + 2 H2O + Orthophosphate (R04457, EC 2.5.1.78). Catalysed by 6,7-dimethyl-8-ribityllumazine synthase: M1627_1819.
(7) 6,7-Dimethyl-8-(D-ribityl)lumazine => Riboflavin. 2 6,7-Dimethyl-8-(D-ribityl)lumazine <=> Riboflavin + 5-Amino-6-(1-D-ribitylamino)uracil (R00066, EC 2.5.1.9). Catalysed by riboflavin synthase: M1627_1818.
(8) Riboflavin => FMN. Reaction R00549. No gene is listed for this step.
(9) FMN => FAD. ATP + FMN <=> Diphosphate + FAD (R00161, EC 2.7.7.2). Catalysed by FAD synthetase: M1627_1322.

Further reactions:
GTP => 2-Amino-5-formylamino-6-(5-phospho-D-ribosylamino)pyrimidin-4(3H)-one. GTP + 3 H2O <=> 2-Amino-5-formylamino-6-(5-phospho-D-ribosylamino)pyrimidin-4(3H)-one + 2 Orthophosphate (R07306, EC 3.5.4.29). Catalysed by GTP cyclohydrolase IIa: M1627_1820.
Riboflavin => FMN. CTP + Riboflavin <=> CDP + FMN (R08574, EC 2.7.1.161). Catalysed by riboflavin kinase, archaea type: M1627_1321.
Reduced FMN => Dimethylbenzimidazole. Reduced FMN + Oxygen <=> Dimethylbenzimidazole + D-Erythrose 4-phosphate + H2O (R09083, EC 1.13.11.79). Catalysed by 5,6-dimethylbenzimidazole synthase: M1627_2797.
Dimethylallyl phosphate + Reduced FMN => Prenylated FMNH2. Dimethylallyl phosphate + Reduced FMN <=> Prenylated FMNH2 + Orthophosphate (R11225, EC 2.5.1.129). Catalysed by flavin prenyltransferase: M1627_1784.
Dimethylallyl diphosphate => Dimethylallyl phosphate. Dimethylallyl diphosphate + H2O <=> Dimethylallyl phosphate + Orthophosphate (R12896, EC 3.6.1.-). Catalysed by ADP-ribose diphosphatase: M1627_2836.

This pathway is Riboflavin metabolism - Saccharolobus islandicus M.16.27.
KEGG pathway sim00740
Class: Metabolism > Metabolism of cofactors and vitamins
